Biotin metabolism in Klebsiella pneumoniae UHKPC09
Subsystem of AGORA2 Klebsiella pneumoniae UHKPC09, a genome-scale metabolic model of Klebsiella pneumoniae UHKPC09, version 2.01. It holds 19 reactions and 17 genes.
Reactions are grouped by the subsystem they have in other AGORA2 strains.

- L-alanine + proton + Pimeloyl-CoA ⇌ 8-Amino-7-oxononanoate + Carbon dioxide + Coenzyme A in the cytoplasm. 8-amino-7-oxononanoate synthase (EC 2.3.1.47), no gene assigned.
- 8-Amino-7-oxononanoate + S-Adenosyl-L-methionine ⇌ S-Adenosyl-4-methylthio-2-oxobutanoate + 7,8-Diaminononanoate in the cytoplasm. adenosylmethionine-8-amino-7-oxononanoate transaminase (EC 2.6.1.62), encoded by 1284810.3.1471.peg or 1284810.3.1515.peg.
- ATP + Carbon dioxide + 7,8-Diaminononanoate → ADP + Dethiobiotin + 3 proton + hydrogenphosphate in the cytoplasm. dethiobiotin synthase (EC 6.3.3.3), encoded by 1284810.3.2152.peg or 1284810.3.2664.peg.
- S-Adenosyl-L-methionine + Dethiobiotin + Sulfur → Biotin + 5-Deoxyadenosine + proton + L-methionine in the cytoplasm. Biotin synthase (EC 2.8.1.6), encoded by 1284810.3.1514.peg.
- Biotin amide + Water ⇌ Biotin + Ammonium in the cytoplasm. Biotin-amide amidohydrolase, encoded by HK31_RS10415 or HK31_RS08465 or WP_002883011.1.
- d-biotin d-sulfoxide + proton + Nicotinamide adenine dinucleotide - reduced → Biotin + Water + Nicotinamide adenine dinucleotide in the cytoplasm. Biotin sulfoxide reductase (EC 1.-.-.-), encoded by WP_004151652.1 or HK31_RS06030 or WP_004152428.1 or HK31_RS07960.
- d-biotin d-sulfoxide + proton + Nicotinamide adenine dinucleotide phosphate - reduced → Biotin + Water + Nicotinamide adenine dinucleotide phosphate in the cytoplasm. Biotin sulfoxide reductase (EC 1.-.-.-), encoded by WP_004151652.1 or WP_004152428.1 or HK31_RS07960 or HK31_RS06030.
- Holocarboxylase (biotin covalent bound to Lys residue of apoC) + ATP + Bicarbonate → ADP + Carboxybiotin-carboxyl-carrier protein + proton + hydrogenphosphate in the cytoplasm. biotin-carboxyl-carrier-protein:carbon-dioxide ligase (ADP-forming), encoded by (unknown gene and HK31_RS13935 and HK31_RS21595 and HK31_RS13930) or WP_004143002.1.
- Biocytin + Water → Biotin + L-lysine in the cytoplasm. Biotinidase (Biotin) (EC 3.5.1.12), encoded by WP_002883011.1 or HK31_RS10415 or HK31_RS08465.
- S-Adenosyl-L-methionine + Malonyl-CoA → S-Adenosyl-L-homocysteine + Malonyl-CoA methyl ester in the cytoplasm. Malonyl-CoA methyltransferase BioC (EC 2.1.1.197), no gene assigned.
- proton + Malonyl-[acyl-carrier protein] + Malonyl-CoA methyl ester → 3-ketoglutaryl-ACP methyl ester + Carbon dioxide + Coenzyme A in the cytoplasm. Malonyl-CoA condensation catalyzed by FabH, no gene assigned.
- 3-ketoglutaryl-ACP methyl ester + proton + Nicotinamide adenine dinucleotide phosphate - reduced → 3-hydroxyglutaryl-ACP methyl ester + Nicotinamide adenine dinucleotide phosphate in the cytoplasm. 3-ketoacyl-ACP-reductase (FabG), no gene assigned.
- 3-hydroxyglutaryl-ACP methyl ester → Enoylglutaryl-ACP methyl ester + Water in the cytoplasm. 3-hydroxyacyl-ACP-dehydratase (FabZ), no gene assigned.
- Enoylglutaryl-ACP methyl ester + proton + Nicotinamide adenine dinucleotide phosphate - reduced → Glutaryl-ACP methyl ester + Nicotinamide adenine dinucleotide phosphate in the cytoplasm. Enoyl-ACP-reductase (FabI), no gene assigned.
- Glutaryl-ACP methyl ester + proton + Malonyl-[acyl-carrier protein] → 3-ketopimeloyl-ACP methyl ester + acyl carrier protein + Carbon dioxide in the cytoplasm. Glutaryl-ACP condensation catalyzed by FabB or FabF, no gene assigned.
- 3-ketopimeloyl-ACP methyl ester + proton + Nicotinamide adenine dinucleotide phosphate - reduced → 3-hydroxypimeloyl-ACP methyl ester + Nicotinamide adenine dinucleotide phosphate in the cytoplasm. 3-ketoacyl-ACP-reductase (FabG), no gene assigned.
- 3-hydroxypimeloyl-ACP methyl ester → Enoylpimeloyl-ACP methyl ester + Water in the cytoplasm. 3-hydroxyacyl-ACP-dehydratase (FabZ), no gene assigned.
- Enoylpimeloyl-ACP methyl ester + proton + Nicotinamide adenine dinucleotide phosphate - reduced → Nicotinamide adenine dinucleotide phosphate + Pimeloyl-ACP methyl ester in the cytoplasm. Enoyl-ACP-reductase (FabI), no gene assigned.
- Water + Pimeloyl-ACP methyl ester → proton + methanol + Pimeloyl-ACP in the cytoplasm. Cleavage of ester from pimeloyl-ACP methyl ester (BioH) (EC 3.1.1.85), encoded by 1284810.3.714_4.peg.